Folate biosynthesis in Flavobacterium psychrophilum JIP02/86
Subsystem of KBase model GCF_000064305.2, a genome-scale metabolic model of Flavobacterium psychrophilum JIP02/86. It holds 16 reactions and 12 genes.
The model file names no subsystems; reactions are grouped by the subsystem or pathway that their identifiers have in BiGG, VMH, KEGG or MetaCyc, so a group may be only a fragment of its pathway.

- NADH + H+ + Dihydrobiopterin <=> NAD + Tetrahydrobiopterin in the cytosol. 5,6,7,8-tetrahydrobiopterin:NAD+ oxidoreductase (EC 1.5.1.34, 1.6.99.7), encoded by FP0515. KEGG R01793.
- NADPH + H+ + Dihydrobiopterin <=> NADP + Tetrahydrobiopterin in the cytosol. 5,6,7,8-tetrahydrobiopterin:NADP+ oxidoreductase (EC 1.5.1.34), encoded by FP0515. KEGG R01794.
- L-Glutamine + Chorismate <=> L-Glutamate + ADC in the cytosol. chorismate:L-glutamine aminotransferase (EC 2.6.1.85), encoded by FP0512 or FP0512 or FP1625. KEGG R01716.
- ATP + L-Glutamate + Dihydropteroate => ADP + Phosphate + H+ + Dihydrofolate in the cytosol. 7,8-dihydropteroate:L-glutamate ligase (ADP-forming) (EC 6.3.2.12, 6.3.2.17), encoded by FP0541. KEGG R02237.
- ATP + L-Glutamate + Tetrahydrofolate => ADP + Phosphate + H+ + THF-L-glutamate in the cytosol. Tetrahydrofolate:L-glutamate gamma-ligase (ADP-forming) (EC 6.3.2.17), encoded by FP0541. KEGG R00942.
- ADC => Pyruvate + H+ + ABEE in the cytosol. 4-amino-4-deoxychorismate pyruvate-lyase (EC 4.1.3.38), encoded by FP2006. KEGG R05553.
- ABEE + 2-Amino-4-hydroxy-6-hydroxymethyl-7-8-dihydropteridinediphosphate => PPi + H+ + Dihydropteroate in the cytosol. 2-amino-4-hydroxy-6-hydroxymethyl-7,8-dihydropteridine-diphosphate:4-aminobenzoate 2-amino-4-hydroxydihydropteridine-6-methenyltransferase (EC 2.5.1.15), encoded by FP1425. KEGG R03067.
- ABEE + 6-hydroxymethyl dihydropterin <=> H2O + Dihydropteroate in the cytosol. 2-amino-4-hydroxy-6-hydroxymethyl-7,8-dihydropteridine:4-aminobenzoate 2-amino-4-hydroxydihydropteridine-6-methenyltransferase (EC 2.5.1.15), encoded by FP1425. KEGG R03066.
- H2O + GTP => Formamidopyrimidine nucleoside triphosphate in the cytosol. GTP 8,9-hydrolase (EC 3.5.4.16), encoded by FP0597 and FP0634. KEGG R00428.
- H2O + Formamidopyrimidine nucleoside triphosphate <=> Formate + H+ + 2,5-Diaminopyrimidine nucleoside triphosphate in the cytosol. formamidopyrimidine nucleoside triphosphate amidohydrolase (EC 3.5.4.16), encoded by FP0597 and FP0634. KEGG R05046.
- 2,5-Diaminopyrimidine nucleoside triphosphate <=> 2,5-Diamino-6-(5'-triphosphoryl-3',4'-trihydroxy-2'-oxopentyl)- amino-4-oxopyrimidine in the cytosol. 2,5-Diaminopyrimidine nucleoside triphosphate mutase (EC 3.5.4.16), encoded by FP0597 and FP0634. KEGG R05048.
- 2,5-Diamino-6-(5'-triphosphoryl-3',4'-trihydroxy-2'-oxopentyl)- amino-4-oxopyrimidine => H2O + 7,8-Dihydroneopterin 3'-triphosphate in the cytosol. 2-Amino-4-hydroxy-6-(erythro-1,2,3-trihydroxypropyl) dihydropteridine triphosphate hydrolase (EC 3.5.4.16), encoded by FP0597 and FP0634. KEGG R04639.
- 7,8-Dihydroneopterin 3'-triphosphate <=> Triphosphate + 6-Pyruvoyltetrahydropterin in the cytosol. 2-amino-4-hydroxy-6-(erythro-1,2,3-trihydroxypropyl) dihydropteridine triphosphate lyase (EC 4.2.3.12), encoded by FP1791. KEGG R04286.
- 3 H2O + 7,8-Dihydroneopterin 3'-triphosphate => 3 Phosphate + 3 H+ + Dihydroneopterin in the cytosol. 2-Amino-4-hydroxy-6-(erythro-1,2,3-trihydroxypropyl) dihydropteridine triphosphate phosphohydrolase (alkaline optimum) (EC 3.1.3.1), encoded by FP1761. KEGG R04620.
- Dihydroneopterin <=> Glycolaldehyde + 6-hydroxymethyl dihydropterin in the cytosol. 2-amino-4-hydroxy-6-(D-erythro-1,2,3-trihydroxypropyl)-7,8-dihydropteridine glycolaldehyde-lyase (EC 4.1.2.25), encoded by FP2493. KEGG R03504.
- ATP + 6-hydroxymethyl dihydropterin <=> AMP + H+ + 2-Amino-4-hydroxy-6-hydroxymethyl-7-8-dihydropteridinediphosphate in the cytosol. ATP:2-amino-4-hydroxy-6-hydroxymethyl-7,8-dihydropteridine 6'-pyrophosphotransferase (EC 2.7.6.3), encoded by FP0398. KEGG R03503.

Genes: FP1425, FP2493, FP0597, FP0634, FP0398, FP1791, FP1761, FP0515, FP2006, FP0512, FP1625, FP0541